MegaModel for ASV00588;seqs=31897;samples=216 from 1 members (ModelSEED/MicrobiomeNotebooks): Transport, extracellular
Organism: an organism or community that the file does not name
69 reactions and 38 genes.
The model file names no subsystems; reactions are grouped by the subsystem or pathway that their identifiers have in BiGG, VMH, KEGG or MetaCyc, so a group may be only a fragment of its pathway.

1. 1,3-propanediol transporter via diffusion
   Propane-1,3-diol [extracellular space] <-> Propane-1,3-diol [cytosol]

2. 2-Demethylmenaquinone 8 uptake via ABC transporter
   2-Demethylmenaquinone 8 [extracellular space] + ATP [cytosol] + Water [cytosol] -> 2-Demethylmenaquinone 8 [cytosol] + ADP [cytosol] + hydrogenphosphate [cytosol] + proton [cytosol]

3. 3-Methyl-2-oxopentanoate transport via proton symport reversible
   3-methyl-2-oxopentanoate [extracellular space] + proton [extracellular space] <-> 3-methyl-2-oxopentanoate [cytosol] + proton [cytosol]

4. acetate transporter
   Acetate [extracellular space] <-> Acetate [cytosol]

5. L-alanyl-L-aspartate transport via ABC system
   L-alanyl-L-aspartate [extracellular space] + ATP [cytosol] + Water [cytosol] -> ADP [cytosol] + L-alanyl-L-aspartate [cytosol] + proton [cytosol] + hydrogenphosphate [cytosol]
   Genes: g.1364.peg.2298 or g.1364.peg.695 or g.1364.peg.317

6. L-alanyl-L-glutamine transport via ABC system
   L-alanyl-L-glutamine [extracellular space] + ATP [cytosol] + Water [cytosol] -> ADP [cytosol] + L-alanyl-L-glutamine [cytosol] + proton [cytosol] + hydrogenphosphate [cytosol]
   Genes: g.1364.peg.2298 or g.1364.peg.317 or g.1364.peg.695

7. L-alanyl-L-glutamate transport via ABC system
   L-alanyl-L-glutamate [extracellular space] + ATP [cytosol] + Water [cytosol] -> ADP [cytosol] + L-alanyl-L-glutamate [cytosol] + proton [cytosol] + hydrogenphosphate [cytosol]
   Genes: g.1364.peg.2298 or g.1364.peg.317 or g.1364.peg.695

8. L-alanylglycine transport via ABC system
   L-alanylglycine [extracellular space] + ATP [cytosol] + Water [cytosol] -> ADP [cytosol] + L-alanylglycine [cytosol] + proton [cytosol] + hydrogenphosphate [cytosol]
   Genes: g.1364.peg.2298 or g.1364.peg.317 or g.1364.peg.695

9. L-alanyl-L-histidine transport via ABC system
   L-alanyl-L-histidine [extracellular space] + ATP [cytosol] + Water [cytosol] -> ADP [cytosol] + L-alanyl-L-histidine [cytosol] + proton [cytosol] + hydrogenphosphate [cytosol]
   Genes: g.1364.peg.2298 or g.1364.peg.695 or g.1364.peg.317

10. L-alanyl-L-leucine transport via ABC system
   L-alanyl-L-leucine [extracellular space] + ATP [cytosol] + Water [cytosol] -> ADP [cytosol] + L-alanyl-L-leucine [cytosol] + proton [cytosol] + hydrogenphosphate [cytosol]
   Genes: g.1364.peg.2298 or g.1364.peg.695 or g.1364.peg.317

11. L-alanyl-L-threonine transport via ABC system
   L-alanyl-L-threonine [extracellular space] + ATP [cytosol] + Water [cytosol] -> ADP [cytosol] + L-alanyl-L-threonine [cytosol] + proton [cytosol] + hydrogenphosphate [cytosol]
   Genes: g.1364.peg.2298 or g.1364.peg.317 or g.1364.peg.695

12. Alanine-Sodium symporter
   L-alanine [extracellular space] + Sodium [extracellular space] <-> Sodium [cytosol] + L-alanine [cytosol]
   Genes: g.1364.peg.2128

13. Biotin transport via ABC system
   Biotin [extracellular space] + ATP [cytosol] + Water [cytosol] -> ADP [cytosol] + Biotin [cytosol] + proton [cytosol] + hydrogenphosphate [cytosol]
   Genes: g.1364.peg.215

14. Butanol transport via proton symport, reversible
   butanol [extracellular space] + proton [extracellular space] <-> butanol [cytosol] + proton [cytosol]

15. Butyrate Transport via Proton Symport, Reversible
   Butyrate [extracellular space] + proton [extracellular space] <-> Butyrate [cytosol] + proton [cytosol]

16. Calcium transport via proton antiport, irreversible
   calcium(2+) [extracellular space] + proton [cytosol] -> calcium(2+) [cytosol] + proton [extracellular space]

17. L-cysteinylglycine transport via ABC system
   L-cysteinylglycine [extracellular space] + ATP [cytosol] + Water [cytosol] -> ADP [cytosol] + L-cysteinylglycine [cytosol] + proton [cytosol] + hydrogenphosphate [cytosol]
   Genes: g.1364.peg.2298 or g.1364.peg.695 or g.1364.peg.317

18. CO2 Transporter via Diffusion
   Carbon dioxide [extracellular space] <-> Carbon dioxide [cytosol]

19. Cobalt transport via ABC system
   Co2+ [extracellular space] + ATP [cytosol] + Water [cytosol] -> Co2+ [cytosol] + ADP [cytosol] + proton [cytosol] + hydrogenphosphate [cytosol]

20. M-diaminopimelic acid ABC transport
   meso-2,6-Diaminoheptanedioate [extracellular space] + ATP [cytosol] + Water [cytosol] -> meso-2,6-Diaminoheptanedioate [cytosol] + ADP [cytosol] + proton [cytosol] + hydrogenphosphate [cytosol]

21. Deoxyribose transport via ABC system
   2-deoxy-D-ribose [extracellular space] + ATP [cytosol] + Water [cytosol] -> ADP [cytosol] + 2-deoxy-D-ribose [cytosol] + proton [cytosol] + hydrogenphosphate [cytosol]
   Genes: g.1364.peg.1180 and g.1364.peg.1142 and g.1364.peg.2787 and g.1364.peg.1739

22. D-Lactate Transport via Proton Symport
   D-lactate [extracellular space] + proton [extracellular space] <-> D-lactate [cytosol] + proton [cytosol]

23. formate transport via diffusion
   Formate [extracellular space] <-> Formate [cytosol]

24. Glycyl-L-asparagine transport via ABC system
   ATP [cytosol] + Glycyl-L-asparagine [extracellular space] + Water [cytosol] -> ADP [cytosol] + Glycyl-L-asparagine [cytosol] + proton [cytosol] + hydrogenphosphate [cytosol]
   Genes: g.1364.peg.2298 or g.1364.peg.317 or g.1364.peg.695

25. Glycyl-L-aspartate transport via ABC system
   ATP [cytosol] + Glycyl-L-aspartate [extracellular space] + Water [cytosol] -> ADP [cytosol] + Glycyl-L-aspartate [cytosol] + proton [cytosol] + hydrogenphosphate [cytosol]
   Genes: g.1364.peg.2298 or g.1364.peg.317 or g.1364.peg.695

26. Glycerol Transport via Channel
   Glycerol [cytosol] <-> Glycerol [extracellular space]
   Genes: g.1364.peg.148 or g.1364.peg.2222

27. Glycyl-L-glutamine transport via ABC system
   ATP [cytosol] + Glycyl-L-glutamine [extracellular space] + Water [cytosol] -> ADP [cytosol] + Glycyl-L-glutamine [cytosol] + proton [cytosol] + hydrogenphosphate [cytosol]
   Genes: g.1364.peg.2298 or g.1364.peg.317 or g.1364.peg.695

28. Glycyl-L-glutamate transport via ABC system
   ATP [cytosol] + Glycyl-L-glutamate [extracellular space] + Water [cytosol] -> ADP [cytosol] + Glycyl-L-glutamate [cytosol] + proton [cytosol] + hydrogenphosphate [cytosol]
   Genes: g.1364.peg.2298 or g.1364.peg.695 or g.1364.peg.317

29. Transport of Glycylleucine by the Apical Pept1 Amino Acid Transporters
   Glycylleucine [extracellular space] + proton [extracellular space] -> Glycylleucine [cytosol] + proton [cytosol]
   Genes: g.1364.peg.2298 or g.1364.peg.695 or g.1364.peg.317

30. Hydrolysis of Glycylleucine, EC 3.4.11.2
   Glycylleucine + Water <-> Glycine + L-leucine  (cytosol)
   Genes: g.1364.peg.1960 or g.1364.peg.2430 or g.1364.peg.1128 or g.1364.peg.2864

31. Hydrolysis of Prolylglycine, EC 3.4.13.18
   Glycylproline + Water <-> L-proline + Glycine  (cytosol)
   Genes: g.1364.peg.1960 or g.1364.peg.2430 or g.1364.peg.1128 or g.1364.peg.2864

32. proline transporter
   Sodium [extracellular space] + L-proline [extracellular space] <-> Sodium [cytosol] + L-proline [cytosol]
   Genes: g.1364.peg.398 or g.1364.peg.1056 or g.1364.peg.1416

33. Glycyl-L-methionine transport via ABC system
   ATP [cytosol] + Glycyl-L-methionine [extracellular space] + Water [cytosol] -> ADP [cytosol] + Glycyl-L-methionine [cytosol] + proton [cytosol] + hydrogenphosphate [cytosol]
   Genes: g.1364.peg.2298 or g.1364.peg.317 or g.1364.peg.695

34. Glycyl-L-phenylalanine transport via ABC system
   ATP [cytosol] + Glycylphenylalanine [extracellular space] + Water [cytosol] -> ADP [cytosol] + Glycylphenylalanine [cytosol] + proton [cytosol] + hydrogenphosphate [cytosol]
   Genes: g.1364.peg.2298 or g.1364.peg.695 or g.1364.peg.317

35. Glycyl-L-proline transport via ABC system
   ATP [cytosol] + Glycylproline [extracellular space] + Water [cytosol] -> ADP [cytosol] + Glycylproline [cytosol] + proton [cytosol] + hydrogenphosphate [cytosol]
   Genes: g.1364.peg.2298 or g.1364.peg.695 or g.1364.peg.317

36. glutathione transport
   Reduced glutathione [extracellular space] -> Reduced glutathione [cytosol]

37. guanine transport in via proton symport
   Guanine [extracellular space] + proton [extracellular space] -> Guanine [cytosol] + proton [cytosol]

38. H2O Transport via Diffusion
   Water [extracellular space] <-> Water [cytosol]

39. Mercury (Hg+2) ABC transporter
   Hg2+ [cytosol] + ATP [cytosol] + Water [cytosol] -> ADP [cytosol] + proton [cytosol] + Hg2+ [extracellular space] + hydrogenphosphate [cytosol]
   Genes: g.1364.peg.1303 or g.1364.peg.1762

40. Hypoxanthine transport irreversible
   Hypoxanthine [extracellular space] -> Hypoxanthine [cytosol]
   Genes: g.1364.peg.1120

41. Inulin import through ABC transport system
   ATP [cytosol] + Water [cytosol] + Chicory inulin [extracellular space] -> ADP [cytosol] + proton [cytosol] + Chicory inulin [cytosol] + hydrogenphosphate [cytosol]

42. L-Lactate Reversible Transport via Proton Symport
   proton [extracellular space] + L-lactate [extracellular space] <-> proton [cytosol] + L-lactate [cytosol]
   Genes: g.1364.peg.876

43. Melibiose transport in via symport, reversible
   proton [extracellular space] + Melibiose [extracellular space] <-> Melibiose [cytosol] + proton [cytosol]
   Genes: g.1364.peg.1021

44. L-methionyl-L-alanine transport via ABC system
   ATP [cytosol] + Water [cytosol] + L-methionyl-L-alanine [extracellular space] -> ADP [cytosol] + proton [cytosol] + L-methionyl-L-alanine [cytosol] + hydrogenphosphate [cytosol]
   Genes: g.1364.peg.2298 or g.1364.peg.317 or g.1364.peg.695

45. Menaquinone Secretion/ Uptake (Menaquinone 8)
   Menaquinone 8 [cytosol] <-> Menaquinone 8 [extracellular space]

46. Sodium Proton Antiporter (H:Na Is 1:1)
   proton [extracellular space] + Sodium [cytosol] <-> proton [cytosol] + Sodium [extracellular space]
   Genes: g.1364.peg.643 or (g.1364.peg.1124 and g.1364.peg.643)

47. Transport of Ammonium ion, EC 3.2.1.18
   Ammonium [extracellular space] <-> Ammonium [cytosol]

48. NMN permease
   NMN [extracellular space] -> NMN [cytosol]
   Genes: g.1364.peg.2732

49. O2 Transport (Diffusion)
   O2 [extracellular space] <-> O2 [cytosol]

50. Fatty Acid Transport via Diffusion
   octadecanoate (n-C18:0) [extracellular space] <-> octadecanoate (n-C18:0) [cytosol]

51. Lead (Pb+2) ABC transporter
   Lead [cytosol] + ATP [cytosol] + Water [cytosol] -> ADP [cytosol] + proton [cytosol] + Lead [extracellular space] + hydrogenphosphate [cytosol]
   Genes: g.1364.peg.1762 or g.1364.peg.1303

52. PIt7ir
   3 Sodium [extracellular space] + hydrogenphosphate [extracellular space] -> 3 Sodium [cytosol] + hydrogenphosphate [cytosol]
   Genes: g.1364.peg.2592 or g.1364.peg.2116

53. Pantothenate sodium symporter
   Sodium [extracellular space] + (R)-Pantothenate [extracellular space] -> Sodium [cytosol] + (R)-Pantothenate [cytosol]
   Genes: g.1364.peg.2142

54. Propionate transport via proton symport reversible
   proton [cytosol] + Propionate [cytosol] <-> proton [extracellular space] + Propionate [extracellular space]

55. Pyridoxamine transport via ECF transporter
   ATP [cytosol] + Water [cytosol] + Pyridoxamine [extracellular space] -> ADP [cytosol] + proton [cytosol] + hydrogenphosphate [cytosol] + Pyridoxamine [cytosol]

56. Pyridoxine transport via ECF transporter
   ATP [cytosol] + Water [cytosol] + Pyridoxine [extracellular space] -> ADP [cytosol] + proton [cytosol] + hydrogenphosphate [cytosol] + Pyridoxine [cytosol]

57. Pyridoxal transport via ECF transporter
   ATP [cytosol] + Water [cytosol] + Pyridoxal [extracellular space] -> ADP [cytosol] + proton [cytosol] + hydrogenphosphate [cytosol] + Pyridoxal [cytosol]

58. Ubiquinone-8 uptake via ABC transporter
   ATP [cytosol] + Water [cytosol] + Ubiquinone-8 [extracellular space] -> ADP [cytosol] + proton [cytosol] + hydrogenphosphate [cytosol] + Ubiquinone-8 [cytosol]

59. D-ribose transport out via ABC system
   ATP [cytosol] + Water [cytosol] + D-ribose [cytosol] -> ADP [cytosol] + proton [cytosol] + hydrogenphosphate [cytosol] + D-ribose [extracellular space]
   Genes: g.1364.peg.1180 and g.1364.peg.1142 and g.1364.peg.1739 and g.1364.peg.2787

60. D sorbitol transport in via proton symport
   proton [extracellular space] + D-glucitol [extracellular space] <-> proton [cytosol] + D-glucitol [cytosol]

61. Siroheme transport via ABC system
   ATP [cytosol] + Water [cytosol] + Siroheme [extracellular space] -> Siroheme [cytosol] + ADP [cytosol] + proton [cytosol] + hydrogenphosphate [cytosol]

62. succinate transport via proton symport
   proton [extracellular space] + Succinate [extracellular space] <-> proton [cytosol] + Succinate [cytosol]

63. Thymidine Transport in via Proton Symport Reversible
   proton [extracellular space] + Thymidine [extracellular space] <-> proton [cytosol] + Thymidine [cytosol]

64. Thiamine Transport in via Proton Antiport
   proton [cytosol] + Thiamin [extracellular space] <-> Thiamin [cytosol] + proton [extracellular space]

65. D-Xylose Reversible Transport
   aldehydo-D-xylose [extracellular space] <-> aldehydo-D-xylose [cytosol]
   Genes: g.1364.peg.850

66. Major Facilitator (Mfs) Tcdb:2.A.18.6.3
   L-glutamate [extracellular space] + Sodium [extracellular space] -> L-glutamate [cytosol] + Sodium [cytosol]
   Genes: g.1364.peg.1856 or g.1364.peg.826 or g.1364.peg.520

67. Major Facilitator(MFS) TCDB:2.A.1.14.6
   Chloride [extracellular space] <-> Chloride [cytosol]

68. potassium transport via uniport reversible (facilitated diffusion)
   potassium [extracellular space] <-> potassium [cytosol]

69. potassium proton antiporter irreversible
   proton [extracellular space] + potassium [cytosol] -> proton [cytosol] + potassium [extracellular space]
   Genes: g.1364.peg.1704 or g.1364.peg.1328 or g.1364.peg.19 or g.1364.peg.380 or g.1364.peg.1799